Tyrosine, Tryptophan, and Phenylalanine Metabolism in Bacillus subtilis subsp. subtilis str. 168
Subsystem of ah2.chip6.200301_constrained (YahyaFarooqi/AntiGEM), a genome-scale metabolic model of Bacillus subtilis subsp. subtilis str. 168. It holds 12 reactions and 13 genes.
The model file names no subsystems; reactions are grouped by the subsystem or pathway that their identifiers have in BiGG, VMH, KEGG or MetaCyc, so a group may be only a fragment of its pathway.

reaction | equation | compartment | EC | gene rule | PMID
3-deoxy-D-arabino-heptulosonate 7-phosphate synthetase | D-Erythrose 4-phosphate + H2O + Phosphoenolpyruvate → 2-Dehydro-3-deoxy-D-arabino-heptonate 7-phosphate + Phosphate | cytosol | 2.5.1.54 | aroX [BSU29750] | -
3-dehydroquinate synthase | 2-Dehydro-3-deoxy-D-arabino-heptonate 7-phosphate → 3-Dehydroquinate + Phosphate | cytosol | 4.2.3.4 | aroB [BSU22700] | -
3-dehydroquinate dehydratase, irreversible | 3-Dehydroquinate → 3-Dehydroshikimate + H2O | cytosol | 4.2.1.10 | aroC [BSU23080] | -
Shikimate dehydrogenase | 3-Dehydroshikimate + H+ + NADPH → NADP+ + Shikimate | cytosol | 1.1.1.25, 1.1.1.282 | aroE [BSU25660] | -
Shikimate kinase | ATP + Shikimate → ADP + H+ + Shikimate 5-phosphate | cytosol | 2.7.1.71 | aroK [BSU03150] | -
3-phosphoshikimate 1-carboxyvinyltransferase | Phosphoenolpyruvate + Shikimate 5-phosphate → 5-O-(1-Carboxyvinyl)-3-phosphoshikimate + Phosphate | cytosol | 2.5.1.19 | aroA [BSU22600] | -
Chorismate synthase | 5-O-(1-Carboxyvinyl)-3-phosphoshikimate → Chorismate + Phosphate | cytosol | 4.2.3.5 | aroF [BSU22710] | -
Chorismate mutase | Chorismate → Prephenate | cytosol | 5.4.99.5 | aroH [BSU22690] or thrR [BSU27910] or aroX [BSU29750] | -
Prephenate dehydrogenase | NAD+ + Prephenate → 3-(4-Hydroxyphenyl)pyruvate + CO2 + NADH | cytosol | 1.3.1.12 | tyrA [BSU22610] | -
Tyrosine transaminase | 3-(4-Hydroxyphenyl)pyruvate + L-Glutamate → 2-Oxoglutarate + L-Tyrosine | cytosol | 2.6.1.57, 2.6.1.5, 2.6.1.9, 2.6.1.1 | hisC [BSU22620] or hisH [BSU34890] | -
Prephenate dehydratase | H+ + Prephenate → CO2 + H2O + Phenylpyruvate | cytosol | 4.2.1.91, 4.2.1.51 | pheA [BSU27900] | -
Phenylalanine transaminase | L-Glutamate + Phenylpyruvate → 2-Oxoglutarate + L-Phenylalanine | cytosol | 2.6.1.57, 2.6.1.5, 2.6.1.9, 2.6.1.1 | hisC [BSU22620] or hisH [BSU34890] | -